A KEGG organism pathway
Organism: Burkholderia vietnamiensis LMG 10929 (Prokaryotes > Bacteria > Betaproteobacteria > Burkholderia)
The steps and any description are KEGG's general ones. This genome's genes are matched to them by orthology.

[Reactions]
trans,trans-Farnesyl diphosphate => Presqualene diphosphate. 2 trans,trans-Farnesyl diphosphate <=> Diphosphate + Presqualene diphosphate (R00702, EC 2.5.1.21). Catalysed by farnesyl-diphosphate farnesyltransferase: AK36_4090.
Presqualene diphosphate => Squalene. Presqualene diphosphate + NADPH + H+ <=> Diphosphate + Squalene + NADP+ (R02872, EC 2.5.1.21). Catalysed by farnesyl-diphosphate farnesyltransferase: AK36_4090.
Squalene <=> Diploptene (R07322, EC 5.4.99.17). Catalysed by squalene-hopene/tetraprenyl-beta-curcumene cyclase: shc (AK36_4901).
Squalene => Diplopterol. Squalene + H2O <=> Diplopterol (R07323, EC 4.2.1.129). Catalysed by squalene-hopene/tetraprenyl-beta-curcumene cyclase: shc.

Name of this pathway: Sesquiterpenoid and triterpenoid biosynthesis - Burkholderia vietnamiensis LMG 10929
KEGG pathway bve00909
Class: Metabolism > Metabolism of terpenoids and polyketides
